One subsystem of 2702.451 (emmamglass/bacterialvaginosis_interactions), a genome-scale metabolic model of Gardnerella vaginalis: 4 reactions and 11 genes.
The model file names no subsystems; reactions are grouped by the subsystem or pathway that their identifiers have in BiGG, VMH, KEGG or MetaCyc, so a group may be only a fragment of its pathway.
Identifiers like sfu:Sfum_3874 are KEGG genes, often of other species, which seem to stand in for this genome's matching genes.

reaction | equation | compartment | EC | gene rule | PMID
Hydrogen selenide:NADP+ oxidoreductase | Selenite + 3 NADPH + 4 H+ <=> Selenide + 3 H2O + 3 NADP | cytosol | 1.8.1.-, 1.8.1.9 | sfu:Sfum_3874 or gva:HMPREF0424_0054 or ffa:FFWV33_10370 or myv:G155_14230 | -
methaneselenol:NADP+ oxidoreductase | Methylselenic acid + 2 NADPH + 3 H+ <=> Methaneselenol + 2 H2O + 2 NADP | cytosol | 1.8.1.9 | sfu:Sfum_3874 or gva:HMPREF0424_0054 or ffa:FFWV33_10370 or myv:G155_14230 | -
ATP:selenate adenylyltransferase | Selenate + ATP <=> PPi + Adenylylselenate | cytosol | 2.7.7.4 | abq:ABAZ39_06030 or azt:TSH58p_03810 or pmob:HG718_01310 or rpe:RPE_1761 or gak:X907_0578 | -
5-methyltetrahydropteroyltri-L-glutamate:L-selenohomocysteine Se-methyltransferase | Selenohomocysteine + 5-Methyltetrahydropteroyltri-L-glutamate <=> Selenomethionine + Tetrahydropteroyltri-L-glutamate | cytosol | 2.1.1.13, 2.1.1.14 | gva:HMPREF0424_0934 or daa:AKL17_2636 | -

Genes: sfu:Sfum_3874, gva:HMPREF0424_0054, ffa:FFWV33_10370, myv:G155_14230, abq:ABAZ39_06030, azt:TSH58p_03810, pmob:HG718_01310, rpe:RPE_1761, gak:X907_0578, gva:HMPREF0424_0934, daa:AKL17_2636

Subsystem: Selenocompound metabolism